AGORA2 Mycobacterium abscessus M24: Ubiquinone and other terpenoid-quinone biosynthesis
Organism: Mycobacterium abscessus M24
18 reactions and 9 genes.
Reactions are grouped by the subsystem they have in other AGORA2 strains.

1. S-adenosylmethione:2-demthylmenaquinole methyltransferase (menaquinone 8) (AMMQLT8), EC 2.1.1.163
   2-Demethylmenaquinol 8 + S-Adenosyl-L-methionine => S-Adenosyl-L-homocysteine + H+ + Menaquinol 8  (cytoplasm)

2. S-adenosylmethione:2-demthylmenaquinone methyltransferase (menaquinone 8) (AMMQT8r)
   2-Demethylmenaquinone 8 + S-Adenosyl-L-methionine <=> S-Adenosyl-L-homocysteine + H+ + Menaquinone 8  (cytoplasm)
   Genes: 1162284.3.4273.peg

3. Chorismate pyruvate lyase (CHRPL), EC 4.1.3.40
   chorismate => 4-hydroxybenzoate + Pyruvate  (cytoplasm)

4. Hydroxybenzoate octaprenyltransferase (HBZOPT), EC 2.5.1.39
   4-hydroxybenzoate + all-trans-Octaprenyl diphosphate => 3-Octaprenyl-4-hydroxybenzoate + Diphosphate  (cytoplasm)

5. Octaprenyl-hydroxybenzoate decarboxylase (OPHBDC), EC 4.1.1.-
   3-Octaprenyl-4-hydroxybenzoate + H+ => 2-Octaprenylphenol + CO2  (cytoplasm)

6. 2-Octaprenylphenol hydroxylase (anaerobic) (OPHHX3)
   2-Octaprenylphenol + 2 ATP + 3 H2O + NAD+ => 2-Octaprenyl-6-hydroxyphenol + 2 ADP + 3 H+ + NADH + 2 phosphate  (cytoplasm)

7. 2-octaprenyl-6-hydroxyphenol methylase (OHPHM), EC 2.1.1.222, 2.1.1.64
   2-Octaprenyl-6-hydroxyphenol + S-Adenosyl-L-methionine => 2-Octaprenyl-6-methoxyphenol + S-Adenosyl-L-homocysteine + H+  (cytoplasm)

8. 2-octaprenyl-6-methoxyphenol hydroxylase (anaerobic) (OMPHHX3), EC 1.14.13.-
   2-Octaprenyl-6-methoxyphenol + 2 ATP + 3 H2O + NAD+ => 2-Octaprenyl-6-methoxy-1,4-benzoquinol + 2 ADP + 3 H+ + NADH + 2 phosphate  (cytoplasm)

9. 2-Octaprenyl-6-methoxy-benzoquinol methylase (OMBZLM), EC 2.1.1.201
   2-Octaprenyl-6-methoxy-1,4-benzoquinol + S-Adenosyl-L-methionine => 2-Octaprenyl-3-methyl-6-methoxy- 1,4-benzoquinol + S-Adenosyl-L-homocysteine + H+  (cytoplasm)

10. 2-Octaprenyl-3-methyl-6-methoxy-1,4-benzoquinol hydroxylase (anaerobic) (OMMBLHX3), EC 1.14.13.-
   2-Octaprenyl-3-methyl-6-methoxy- 1,4-benzoquinol + 2 ATP + 3 H2O + NAD+ => 2-Octaprenyl-3-methyl-5-hydroxy-6-methoxy-1,4-benzoquinol + 2 ADP + 3 H+ + NADH + 2 phosphate  (cytoplasm)

11. 3-Dimethylubiquinonol 3-methyltransferase (DMQMT), EC 2.1.1.64
   2-Octaprenyl-3-methyl-5-hydroxy-6-methoxy-1,4-benzoquinol + S-Adenosyl-L-methionine => S-Adenosyl-L-homocysteine + H+ + Ubiquinol-8  (cytoplasm)

12. 2-succinyl-5-enolpyruvyl-6-hydroxy-3-cyclohexene-1-carboxylic-acid synthase (SEPHCHS), EC 2.2.1.9
   2-Oxoglutarate + H+ + Isochorismate => 2-Succinyl-5-enolpyruvyl-6-hydroxy-3-cyclohexene-1-carboxylate + CO2  (cytoplasm)
   Genes: 1162284.3.4276.peg

13. 2-succinyl-6-hydroxy-2,4-cyclohexadiene-1-carboxylate synthase (SHCHCS3), EC 4.2.99.20
   2-Succinyl-5-enolpyruvyl-6-hydroxy-3-cyclohexene-1-carboxylate => 2-Succinyl-6-hydroxy-2,4-cyclohexadiene-1-carboxylate + Pyruvate  (cytoplasm)
   Genes: 1162284.3.4277.peg

14. O-succinylbenzoate-CoA synthase (SUCBZS), EC 4.2.1.-
   2-Succinyl-6-hydroxy-2,4-cyclohexadiene-1-carboxylate => H2O + o-Succinylbenzoate  (cytoplasm)
   Genes: 1162284.3.4278.peg

15. o-succinylbenzoate-CoA ligase (SUCBZL), EC 6.2.1.26
   ATP + CoA + o-Succinylbenzoate => AMP + Diphosphate + O-Succinylbenzoyl-CoA  (cytoplasm)
   Genes: 1162284.3.1427.peg or 1162284.3.5540.peg

16. 1,4-dihydroxy-2-naphthoyl-CoA synthase (DHNAS)
   H+ + O-Succinylbenzoyl-CoA => 1,4-Dihydroxy-2-naphthoyl-CoA + H2O  (cytoplasm)
   Genes: UUG_RS23110

17. naphthoate synthase (NPHS), EC 4.1.3.36
   O-Succinylbenzoyl-CoA => CoA + 1,4-Dihydroxy-2-naphthoate  (cytoplasm)
   Genes: 1162284.3.5533.peg

18. 1,4-dihydroxy-2-naphthoate octaprenyltransferase (DHNAOT)
   1,4-Dihydroxy-2-naphthoate + all-trans-Octaprenyl diphosphate => 2-Demethylmenaquinone 8 + CO2 + H+ + Diphosphate  (cytoplasm)
   Genes: 1162284.3.2038.peg

Genes: 1162284.3.4273.peg, 1162284.3.2038.peg, UUG_RS23110, 1162284.3.5533.peg, 1162284.3.4276.peg, 1162284.3.4277.peg, 1162284.3.1427.peg, 1162284.3.5540.peg, 1162284.3.4278.peg